Pentose and glucuronate interconversions in Bifidobacterium longum
Subsystem of 216816.0 (lanl/friendlyNets), a genome-scale metabolic model of Bifidobacterium longum. It holds 8 reactions and 7 genes.
The model file names no subsystems; reactions are grouped by the subsystem or pathway that their identifiers have in BiGG, VMH, KEGG or MetaCyc, so a group may be only a fragment of its pathway.

1. ATP:D-ribulose 5-phosphotransferase (rxn01114_c0), EC 2.7.1.16, 2.7.1.47
   D-Ribulose + ATP => D-Ribulose5-phosphate + ADP + H+  (cytosol)
   Genes: SDO64054.1

2. D-xylose aldose-ketose-isomerase (rxn01044_c0), EC 5.3.1.5
   Xylose <=> D-Lyxulose  (cytosol)
   Genes: SDO38880.1

3. ATP:D-xylulose 5-phosphotransferase (rxn01199_c0), EC 2.7.1.17
   D-Lyxulose + ATP => D-Xylulose5-phosphate + ADP + H+  (cytosol)
   Genes: SDO38958.1

4. L-ribulose-5-phosphate 4-epimerase (rxn04082_c0), EC 5.1.3.4
   L-ribulose-5-phosphate <=> D-Xylulose5-phosphate  (cytosol)
   Genes: SDO64029.1

5. UTP:alpha-D-glucose-1-phosphate uridylyltransferase (rxn00213_c0), EC 2.7.7.9
   UTP + Glucose-1-phosphate => UDP-glucose + PPi  (cytosol)
   Genes: SDO49941.1

6. L-Arabitol:NADP+ 1-oxidoreductase (rxn01291_c0), EC 1.1.1.21
   L-Lyxitol + NADP <=> NADPH + H+ + L-Arabinose  (cytosol)
   Genes: SDO43699.1

7. L-Arabinose aldose-ketose-isomerase (rxn01292_c0), EC 5.3.1.4
   L-Arabinose <=> L-Ribulose  (cytosol)
   Genes: SDO64008.1

8. ATP:L-ribulose 5-phosphotransferase (rxn01763_c0), EC 2.7.1.16
   ATP + L-Ribulose => ADP + H+ + L-ribulose-5-phosphate  (cytosol)
   Genes: SDO64054.1

Genes: SDO38958.1, SDO64029.1, SDO64054.1, SDO64008.1, SDO38880.1, SDO49941.1, SDO43699.1